Arginine and proline metabolism in Yarrowia lipolytica
Subsystem of Genome-scale model of Yarrowia lipolytica W29 (yhong075-sketch/iyali26_gem), a genome-scale metabolic model of Yarrowia lipolytica. It holds 31 reactions and 34 genes.

1. amidase, EC 3.5.1.4, 6.3.5.7
   H2O + 4-guanidinobutanamide -> ammonium + 4-guanidinobutanoic acid + H+_p+1  (cytoplasm)
   Genes: (COBRAProtein165 [YALI1E14619g] and YALI1_E41276g [YALI1E41276g] and YALI1_F21875g [YALI1F21875g]) or COBRAProtein168 [YALI1F30703g]
   Rhea 64820, 64821; KEGG R02540; MetaNetX MNXR152978

2. allophanate hydrolase, EC 3.5.1.54
   H+_p+1 + H2O + urea-1-carboxylic acid -> 2 ammonium + 2 CO2  (cytoplasm)
   Genes: YALI1_B19217g [YALI1B19217g] or COBRAProtein153 [YALI1E08620g] or YALI1_E41754g [YALI1E41754g]
   Rhea 19029, 19030; KEGG R00005; MetaNetX MNXR95786

3. argininosuccinate lyase, EC 4.3.2.1
   (N(omega)-L-arginino)succinic acid + H+_p+1 <-> fumarate + L-arginine  (cytoplasm)
   Genes: YALI1_D34865g [YALI1D34865g]
   Rhea 24020, 24021; KEGG R01086; MetaNetX MNXR138059

4. arginase, EC 3.5.3.1
   H2O + L-arginine -> urea + ornithine  (cytoplasm)
   Genes: COBRAProtein173 [YALI1E08937g]
   MetaNetX MNXR179137

5. urea carboxylase, EC 6.3.4.6
   ATP + bicarbonate + urea -> phosphate + ADP + urea-1-carboxylic acid  (cytoplasm)
   Genes: YALI1_B19217g [YALI1B19217g] or COBRAProtein153 [YALI1E08620g] or YALI1_E41754g [YALI1E41754g]
   Rhea 20896, 20897; KEGG R00774; MetaNetX MNXR105149

6. ornithine carbamoyltransferase, EC 2.1.3.3
   ornithine + carbamoyl phosphate -> H+_p+1 + phosphate + L-citrulline  (cytoplasm)
   Genes: YALI1_D18130g [YALI1D18130g]
   Rhea 19513, 19514; KEGG R01398; MetaNetX MNXR102137

7. arginine-specific carbamoyl-phosphate synthase (glutamine-hydrolysing), EC 6.3.5.5, 3.5.1.2, 6.3.4.16
   H2O + L-glutamine + 2 ATP + bicarbonate + H+_p+1 -> phosphate + L-glutamate + 2 ADP + carbamoyl phosphate  (cytoplasm)
   Genes: YALI1_C33005g [YALI1C33005g] and COBRAProtein182 [YALI1D09420g]
   Rhea 18633, 18634; KEGG R00575; MetaNetX MNXR96485

8. glutamate 5-kinase, EC 2.7.2.11
   L-glutamate + ATP -> ADP + L-gamma-glutamyl phosphate + 2 H+_p+1  (cytoplasm)
   Genes: YALI1_A20176g [YALI1A20176g]
   Rhea 14877, 14878; KEGG R00239; MetaNetX MNXR100277

9. glutamate-5-semialdehyde dehydrogenase, EC 1.2.1.41
   3 H+_p+1 + NADPH + L-gamma-glutamyl phosphate -> phosphate + NADP(+)_C21H28N7O17P3 + L-glutamic 5-semialdehyde  (cytoplasm)
   Genes: COBRAProtein366 [YALI1E35815g]
   Rhea 19541, 19542; KEGG R03313; MetaNetX MNXR99896

10. L-glutamate 5-semialdehyde dehydratase
   L-glutamic 5-semialdehyde <-> H+_p+1 + H2O + 1-pyrroline-5-carboxylate  (cytoplasm)
   Rhea 28234, 28235; KEGG R03314; MetaNetX MNXR153703

11. L-hydroxyproline reductase (NADP), EC 1.5.1.2
   4 H+_p+1 + NADPH + 1-pyrroline-3-hydroxy-5-carboxylic acid -> NADP(+)_C21H28N7O17P3 + L-proline + H2O  (cytoplasm)
   Genes: YALI1_B18955g [YALI1B18955g]
   Rhea 14109, 14110; KEGG R01251; MetaNetX MNXR102302

12. ornithine decarboxylase, EC 4.1.1.17
   H+_p+1 + ornithine -> CO2 + putrescine  (cytoplasm)
   Genes: YALI1_B15015g [YALI1B15015g]
   MetaNetX MNXR179125

13. pyrroline-5-carboxylate reductase, EC 1.5.1.2
   2 H+_p+1 + NADPH + 1-pyrroline-5-carboxylate -> NADP(+)_C21H28N7O17P3 + L-proline  (cytoplasm)
   Genes: YALI1_B18955g [YALI1B18955g]
   Rhea 14109, 14110; KEGG R01251; MetaNetX MNXR102302

14. L-Glutamate 5-semialdehyde:NAD+ oxidoreductase, EC 1.5.1.12, 1.2.1.88
   H2O + NAD + L-glutamic 5-semialdehyde -> L-glutamate + NADH  (cytoplasm)
   Genes: YALI1_B12993g [YALI1B12993g]
   Rhea 30235, 30236; KEGG R00245; MetaNetX MNXR103352

15. argininosuccinate synthase, EC 6.3.4.5
   ATP + L-aspartate + L-citrulline <-> AMP + diphosphate + (N(omega)-L-arginino)succinic acid  (cytoplasm)
   Rhea 10932, 10933; KEGG R01954; MetaNetX MNXR138060

16. ornithine transaminase, EC 2.6.1.13
   2-oxoglutarate + ornithine -> L-glutamate + L-glutamic 5-semialdehyde + H+_p+1  (cytoplasm)
   Genes: YALI1_C05908g [YALI1C05908g]
   Rhea 25160, 25161; KEGG R00667; MetaNetX MNXR102220

17. Aminobutyraldehyde dehydrogenase, EC 1.2.1.3, 1.2.1.-, 1.2.1.19
   H2O + NAD + 4-aminobutanal -> NADH + gamma-aminobutyrate + H+_p+1  (mitochondria)
   Genes: YALI1_C04093g [YALI1C04093g] or YALI1_D10197g [YALI1D10197g] or COBRAProtein147 [YALI1E00588g] or YALI1_F06858g [YALI1F06858g]
   Rhea 19105, 19106; KEGG R02549; MetaNetX MNXR95191

18. acteylornithine transaminase, EC 2.6.1.11
   L-glutamate + 2-acetamido-5-oxopentanoate + H+_p+1 -> 2-oxoglutarate + N(2)-acetyl-L-ornithine  (mitochondria)
   Genes: COBRAProtein98 [YALI1D29419g]
   Rhea 18049, 18050; KEGG R02283; MetaNetX MNXR95388

19. L-erythro-4-hydroxyglutamate:2-oxoglutarate aminotransferase, EC 2.6.1.23, 2.6.1.1
   2-oxoglutarate + erythro-4-hydroxy-L-glutamic acid -> L-glutamate + 4-hydroxy-2-oxoglutarate + 2 H+_p+1  (mitochondria)
   Genes: YALI1_B03198g [YALI1B03198g] or YALI1_F36966g [YALI1F36966g]
   Rhea 31235, 31236; KEGG R05052; MetaNetX MNXR148083

20. L-1-pyrroline-3-hydroxy-5-carboxylate dehydrogenase, EC 1.2.1.88
   2 H2O + NAD + 1-pyrroline-3-hydroxy-5-carboxylic acid + H+_p+1 -> NADH + erythro-4-hydroxy-L-glutamic acid  (mitochondria)
   Genes: YALI1_B12993g [YALI1B12993g]
   Rhea 31155, 31156; KEGG R04444; MetaNetX MNXR145234

21. L-4-hydroxyglutamate semialdehyde dehydrogenase, EC 1.5.1.12, 1.2.1.88
   H2O + NAD + L-4-hydroxyglutamic semialdehyde <-> NADH + erythro-4-hydroxy-L-glutamic acid  (mitochondria)
   Genes: YALI1_B12993g [YALI1B12993g]

22. ornithine transacetylase, EC 2.3.1.35, 2.3.1.1
   L-glutamate + N(2)-acetyl-L-ornithine + H+_p+1 -> N-acetyl-L-glutamate + ornithine  (mitochondria)
   Genes: COBRAProtein499 [YALI1E16002g]
   Rhea 15349, 15350; KEGG R02282; MetaNetX MNXR102221

23. acetylglutamate kinase, EC 2.7.2.8
   ATP + N-acetyl-L-glutamate -> ADP + N-acetyl-L-gamma-glutamyl phosphate  (mitochondria)
   Genes: YALI1_B22853g [YALI1B22853g]
   MetaNetX MNXR137165

24. N-acetyl-g-glutamyl-phosphate reductase, EC 1.2.1.38
   NADPH + N-acetyl-L-gamma-glutamyl phosphate -> phosphate + NADP(+)_C21H28N7O17P3 + 2-acetamido-5-oxopentanoate  (mitochondria)
   Genes: YALI1_B22853g [YALI1B22853g]
   Rhea 21588, 21589; KEGG R03443; MetaNetX MNXR95530

25. N-acteylglutamate synthase, EC 2.3.1.1, 2.3.1.35
   L-glutamate + acetyl-CoA -> CoA + N-acetyl-L-glutamate  (mitochondria)
   Genes: COBRAProtein498 [YALI1B21356g] or COBRAProtein499 [YALI1E16002g]
   Rhea 24292, 24293; KEGG R00259; MetaNetX MNXR190531

26. L-erythro-4-hydroxyglutamate:2-oxoglutarate aminotransferase, EC 2.6.1.23, 2.6.1.1
   2-oxoglutarate + erythro-4-hydroxy-L-glutamic acid -> L-glutamate + 4-hydroxy-2-oxoglutarate + 2 H+_p+1  (cytoplasm)
   Genes: YALI1_B03198g [YALI1B03198g] or YALI1_F36966g [YALI1F36966g]
   Rhea 31235, 31236; KEGG R05052; MetaNetX MNXR148083

27. L-erythro-4-hydroxyglutamate:2-oxoglutarate aminotransferase, EC 2.6.1.23, 2.6.1.1
   2-oxoglutarate + erythro-4-hydroxy-L-glutamic acid -> L-glutamate + 4-hydroxy-2-oxoglutarate + 2 H+_p+1  (peroxisome)
   Genes: YALI1_B03198g [YALI1B03198g] or YALI1_F36966g [YALI1F36966g]
   Rhea 31235, 31236; KEGG R05052; MetaNetX MNXR148083

28. proline oxidase (NAD), EC 1.5.99.8, 1.5.5.2
   FAD + L-proline -> 1-pyrroline-5-carboxylate + FADH2 + H+_p+1  (mitochondria)
   Genes: YALI1_B12966g [YALI1B12966g]
   KEGG R10507; MetaNetX MNXR192607

29. spermine synthase, EC 2.5.1.16
   S-adenosylmethioninamine + spermidine -> H+_p+1 + 5'-S-methyl-5'-thioadenosine + spermine  (cytoplasm)
   Genes: YALI1_E05701g [YALI1E05701g] or YALI1_E39295g [YALI1E39295g]
   MetaNetX MNXR162758

30. 4-aminobutanal:NAD+ 1-oxidoreductase; 4-aminobutyraldehyde:NAD+ oxidoreductase
   H2O + NAD + 4-Aminobutyraldehyde -> NADH + 4-Aminobutanoate + 2 H+_p+1  (cytoplasm)
   Genes: YALI1_B02194g [YALI1B02194g] or YALI1_C04093g [YALI1C04093g] or COBRAProtein147 [YALI1E00588g] or YALI1_F31215g [YALI1F31215g]

31. Agmatine amidinohydrolase, EC 3.5.3.1, 3.5.3.11
   H2O + Agmatine -> urea + putrescine  (cytoplasm)
   Genes: YALI1_E05074g [YALI1E05074g]
   Rhea 13929, 13930; KEGG R01157; MetaNetX MNXR95554

Genes: YALI1_B22853g, COBRAProtein98, YALI1_B19217g, COBRAProtein153, YALI1_E41754g, COBRAProtein165, YALI1_E41276g, YALI1_F21875g, COBRAProtein168, YALI1_C04093g, YALI1_D10197g, COBRAProtein147, YALI1_F06858g, COBRAProtein173, YALI1_D34865g, YALI1_C33005g, COBRAProtein182, YALI1_A20176g, COBRAProtein366, YALI1_B12993g, YALI1_B03198g, YALI1_F36966g, YALI1_B18955g, COBRAProtein498, COBRAProtein499, YALI1_D18130g, YALI1_B15015g, YALI1_C05908g, YALI1_B12966g, YALI1_E05701g, YALI1_E39295g, YALI1_B02194g, YALI1_F31215g, YALI1_E05074g